One subsystem of AGORA2 Bacillus altitudinis S 1, a genome-scale metabolic model of Bacillus altitudinis S 1, version 2.01: 159 reactions and 23 genes (part 2 of 2).

reaction | equation | compartment | EC | gene rule | PMID
isotetradecanoyl-phosphatidate cytidylyltransferase | CTP + H+ + 1,2-diisotetradecanoyl-sn-glycerol 3-phosphate (12-methyl-tridecanoyl, iso-C14) => CDP-1,2-diisotetradecanoylglycerol (12-methyl-tridecanoyl, iso-C14) + Diphosphate | cytosol | 2.7.7.41 | Bacillus_altitudinis_S_1__.RAST.CDS.3783 | -
isotetradecanoyl-CDPdiacylglycerolsn-glycerol-3-phosphate 3-phosphatidyltransferase | CDP-1,2-diisotetradecanoylglycerol (12-methyl-tridecanoyl, iso-C14) + Glycerol 3-phosphate => CMP + H+ + Phosphatidylglycerophosphate (12-methyltridecanoyl, iso-C14) | cytosol | 2.7.8.5 | Bacillus_altitudinis_S_1__.RAST.CDS.3827 | -
isopentadecanoyl-glycerol-3-phosphate O-acyltransferase | Glycerol 3-phosphate + H+ + fa3coa,Iso-C15:0 CoA Isopentadecanoyl-CoA => 1-isopentadecanoyl-sn-glycerol 3-phosphate (13-methyl-tetradecanoyl, iso-C15) + CoA | cytosol | 2.3.1.15 | Bacillus_altitudinis_S_1__.RAST.CDS.3668 and Bacillus_altitudinis_S_1__.RAST.CDS.3101 | -
isopentadecanoyl-1-acylglycerol-3-phosphate O-acyltransferase | 1-isopentadecanoyl-sn-glycerol 3-phosphate (13-methyl-tetradecanoyl, iso-C15) + fa3coa,Iso-C15:0 CoA Isopentadecanoyl-CoA => CoA + H+ + 1,2-diisopentadecanoyl-sn-glycerol 3-phosphate (13-methyl-tetradecanoyl, iso-C15) | cytosol | 2.3.1.51 | Bacillus_altitudinis_S_1__.RAST.CDS.2535 | -
isopentadecanoyl-phosphatidate cytidylyltransferase | CTP + H+ + 1,2-diisopentadecanoyl-sn-glycerol 3-phosphate (13-methyl-tetradecanoyl, iso-C15) => CDP-1,2-diisopentadecanoylglycerol (13-methyl-tetradecanoyl, iso-C15) + Diphosphate | cytosol | 2.7.7.41 | Bacillus_altitudinis_S_1__.RAST.CDS.3783 | -
isopentadecanoyl-CDPdiacylglycerolsn-glycerol-3-phosphate 3-phosphatidyltransferase | CDP-1,2-diisopentadecanoylglycerol (13-methyl-tetradecanoyl, iso-C15) + Glycerol 3-phosphate => CMP + H+ + Phosphatidylglycerophosphate (13-methyltetradecanoyl, iso-C15) | cytosol | 2.7.8.5 | Bacillus_altitudinis_S_1__.RAST.CDS.3827 | -
isohexadecanoyl-glycerol-3-phosphate O-acyltransferase | Glycerol 3-phosphate + H+ + fa6coa,Iso-C16:0 CoA Isohexadecanoyl-CoA => 1-isohexadecanoyl-sn-glycerol 3-phosphate (14-methyl-pentadecanoyl, iso-C16) + CoA | cytosol | 2.3.1.15 | Bacillus_altitudinis_S_1__.RAST.CDS.3668 and Bacillus_altitudinis_S_1__.RAST.CDS.3101 | -
isohexadecanoyl-1-acylglycerol-3-phosphate O-acyltransferase | 1-isohexadecanoyl-sn-glycerol 3-phosphate (14-methyl-pentadecanoyl, iso-C16) + fa6coa,Iso-C16:0 CoA Isohexadecanoyl-CoA => CoA + H+ + 1,2-diisohexadecanoyl-sn-glycerol 3-phosphate (14-methyl-pentadecanoyl, iso-C16) | cytosol | 2.3.1.51 | Bacillus_altitudinis_S_1__.RAST.CDS.2535 | -
isohexadecanoyl-phosphatidate cytidylyltransferase | CTP + H+ + 1,2-diisohexadecanoyl-sn-glycerol 3-phosphate (14-methyl-pentadecanoyl, iso-C16) => CDP-1,2-diisohexadecanoylglycerol (14-methyl-pentadecanoyl, iso-C16) + Diphosphate | cytosol | 2.7.7.41 | Bacillus_altitudinis_S_1__.RAST.CDS.3783 | -
isohexadecanoyl-CDPdiacylglycerolsn-glycerol-3-phosphate 3-phosphatidyltransferase | CDP-1,2-diisohexadecanoylglycerol (14-methyl-pentadecanoyl, iso-C16) + Glycerol 3-phosphate => CMP + H+ + Phosphatidylglycerophosphate (14-methylpentadecanoyl, iso-C16) | cytosol | 2.7.8.5 | Bacillus_altitudinis_S_1__.RAST.CDS.3827 | -
isoheptadecanoyl-glycerol-3-phosphate O-acyltransferase | Glycerol 3-phosphate + fa11coa, Iso-C17:0 CoA Isoheptadecanoyl-CoA => 1-isoheptadecanoyl-sn-glycerol 3-phosphate (15-methyl-hexadecanoyl, iso-C17) + CoA | cytosol | 2.3.1.15 | Bacillus_altitudinis_S_1__.RAST.CDS.3668 and Bacillus_altitudinis_S_1__.RAST.CDS.3101 | -
isoheptadecanoyl-1-acylglycerol-3-phosphate O-acyltransferase | 1-isoheptadecanoyl-sn-glycerol 3-phosphate (15-methyl-hexadecanoyl, iso-C17) + fa11coa, Iso-C17:0 CoA Isoheptadecanoyl-CoA => CoA + 1,2-diisoheptadecanoyl-sn-glycerol 3-phosphate (15-methyl-hexadecanoyl, iso-C17) | cytosol | 2.3.1.51 | Bacillus_altitudinis_S_1__.RAST.CDS.2535 | -
isoheptadecanoyl-phosphatidate cytidylyltransferase | CTP + H+ + 1,2-diisoheptadecanoyl-sn-glycerol 3-phosphate (15-methyl-hexadecanoyl, iso-C17) => CDP-1,2-diisoheptadecanoylglycerol (15-methyl-hexadecanoyl, iso-C17) + Diphosphate | cytosol | 2.7.7.41 | Bacillus_altitudinis_S_1__.RAST.CDS.3783 | -
isoheptadecanoyl-CDPdiacylglycerolsn-glycerol-3-phosphate 3-phosphatidyltransferase | CDP-1,2-diisoheptadecanoylglycerol (15-methyl-hexadecanoyl, iso-C17) + Glycerol 3-phosphate => CMP + H+ + Phosphatidylglycerophosphate (15-methyl-hexadecanoyl, iso-C17) | cytosol | 2.7.8.5 | Bacillus_altitudinis_S_1__.RAST.CDS.3827 | -
isoheptadecanoyl-Phosphatidylglycerophosphate phosphohydrolase | H2O + Phosphatidylglycerophosphate (15-methyl-hexadecanoyl, iso-C17) => Phosphatidylglycerol (15-methyl-hexadecanoyl, iso-C17) + phosphate | cytosol | 3.1.3.27 | - | -
isoheptadecanoyl-CDPdiacylglycerol-serine O-phosphatidyltransferase | CDP-1,2-diisoheptadecanoylglycerol (15-methyl-hexadecanoyl, iso-C17) + L-serine => CMP + H+ + Phosphatidylserine (15-methyl-hexadecanoyl, iso-C17) | cytosol | 2.7.8.8 | - | -
isoheptadecanoyl-phosphatidylserine decarboxylase | H+ + Phosphatidylserine (15-methyl-hexadecanoyl, iso-C17) => CO2 + Phosphatidylethanolamine (15-methyl-hexadecanoyl, iso-C17) | cytosol | 4.1.1.65 | - | -
glycerol-3-phosphate cytidylyltransferase | CTP + Glycerol 3-phosphate + H+ => CDPglycerol + Diphosphate | cytosol | 2.7.7.39 | Bacillus_altitudinis_S_1__.RAST.CDS.1276 | -
Glycerol-3-Phosphate Dehydrogenase (NAD) | Glycerol 3-phosphate + NAD+ <=> Dihydroxyacetone phosphate + H+ + NADH | cytosol | 1.1.1.94 | Bacillus_altitudinis_S_1__.RAST.CDS.3327 | -
Alkaline Phosphatase | Dihydroxyacetone phosphate + H2O => glycerone + phosphate | cytosol | 3.1.3.1 | Bacillus_altitudinis_S_1__.RAST.CDS.2541 | -
glycerol-3-phosphate dehydrogenase (NADP) | Glycerol 3-phosphate + NADP+ => Dihydroxyacetone phosphate + H+ + NADPH | cytosol | 1.1.1.94 | Bacillus_altitudinis_S_1__.RAST.CDS.3327 | -
glycerol-3-phosphate dehydrogenase (ubiquinone-8) | Glycerol 3-phosphate + Ubiquinone-8 => Dihydroxyacetone phosphate + Ubiquinol-8 | cytosol | 1.1.99.5 | Bacillus_altitudinis_S_1__.RAST.CDS.2551 | -
glycerol-3-phosphate dehydrogenase (menaquinone-8) | Glycerol 3-phosphate + Menaquinone 8 => Dihydroxyacetone phosphate + Menaquinol 8 | cytosol | 1.1.99.5 | Bacillus_altitudinis_S_1__.RAST.CDS.2551 | -
glycerol-3-phosphate dehydrogenase (demethylmenaquinone-8) | 2-Demethylmenaquinone 8 + Glycerol 3-phosphate => 2-Demethylmenaquinol 8 + Dihydroxyacetone phosphate | cytosol | 1.1.99.5 | Bacillus_altitudinis_S_1__.RAST.CDS.2551 | -
glycerol 3 phosphate dehydrogenase FAD irreversible | FAD + Glycerol 3-phosphate => Dihydroxyacetone phosphate + FADH2 | cytosol | - | Bacillus_altitudinis_S_1__.RAST.CDS.2551 | -
Phosphatidylserine syntase (n-C18:0) | CDP-1,2-dioctadecanoylglycerol + L-serine => CMP + H+ + phosphatidylserine (dioctadecanoyl, n-C18:0) | cytosol | 2.7.8.8 | - | -
Phosphatidylserine decarboxylase (n-C18:0) | H+ + phosphatidylserine (dioctadecanoyl, n-C18:0) => CO2 + phosphatidylethanolamine (dioctadecanoyl, n-C18:0) | cytosol | 4.1.1.65 | - | -
anteisopentadecanoyl-UDP-glucosyltransferase (monoglucosyl) | 1,2-Dianteisopentadecanoyl-sn-glycerol + UDPglucose <=> H+ + Monoglucosyl-1,2 dianteisopentadecanoylglycerol + UDP | cytosol | - | Bacillus_altitudinis_S_1__.RAST.CDS.853 | -
anteisopentadecanoyl-UDP-glucosyltransferase (diglucosyl) | Monoglucosyl-1,2 dianteisopentadecanoylglycerol + UDPglucose <=> Diglucosyl-1,2 dianteisopentadecanoylglycerol + H+ + UDP | cytosol | - | Bacillus_altitudinis_S_1__.RAST.CDS.853 | -
apolipoprotein N acyl transferase | Acetyl-CoA + H2O + 2,3,4,5-Tetrahydrodipicolinate <=> N Acetyl L 2 amino 6 oxopimelate + CoA | cytosol | 2.3.1.- | 1076692.3.2992.peg | -
6-carboxyhexanoate-CoA ligase | ATP + CoA + Pimelate => AMP + Pimeloyl-CoA + Diphosphate | cytosol | 6.2.1.14 | - | -
diacylglycerol kinase (n-C12:0) | 1,2-Diacyl-sn-glycerol (didodecanoyl, n-C12:0) + ATP => ADP + H+ + 1,2-didodecanoyl-sn-glycerol 3-phosphate | cytosol | 2.7.1.107 | Bacillus_altitudinis_S_1__.RAST.CDS.105 | -
diacylglycerol kinase (n-C14:0) | 1,2-Diacyl-sn-glycerol (ditetradecanoyl, n-C14:0) + ATP => ADP + H+ + 1,2-ditetradecanoyl-sn-glycerol 3-phosphate | cytosol | 2.7.1.107 | Bacillus_altitudinis_S_1__.RAST.CDS.105 | -
diacylglycerol kinase (n-C14:1) | 1,2-Diacyl-sn-glycerol (ditetradec-7-enoyl, n-C14:1) + ATP => ADP + H+ + 1,2-ditetradec-7-enoyl-sn-glycerol 3-phosphate | cytosol | 2.7.1.107 | Bacillus_altitudinis_S_1__.RAST.CDS.105 | -
diacylglycerol kinase (n-C16:0) | 1,2-Diacyl-sn-glycerol (dihexadecanoyl, n-C16:0) + ATP => ADP + H+ + 1,2-dihexadecanoyl-sn-glycerol 3-phosphate | cytosol | 2.7.1.107 | Bacillus_altitudinis_S_1__.RAST.CDS.105 | -
diacylglycerol kinase (n-C16:1) | 1,2-Diacyl-sn-glycerol (dihexadec-9-enoyl, n-C16:1) + ATP => ADP + H+ + 1,2-dihexadec-9-enoyl-sn-glycerol 3-phosphate | cytosol | 2.7.1.107 | Bacillus_altitudinis_S_1__.RAST.CDS.105 | -
diacylglycerol kinase (n-C18:0) | 1,2-Diacyl-sn-glycerol (dioctadecanoyl, n-C18:0) + ATP => ADP + H+ + 1,2-dioctadecanoyl-sn-glycerol 3-phosphate | cytosol | 2.7.1.107 | Bacillus_altitudinis_S_1__.RAST.CDS.105 | -
diacylglycerol kinase (n-C18:1) | 1,2-Diacyl-sn-glycerol (dioctadec-11-enoyl, n-C18:1) + ATP => ADP + H+ + 1,2-dioctadec-11-enoyl-sn-glycerol 3-phosphate | cytosol | 2.7.1.107 | Bacillus_altitudinis_S_1__.RAST.CDS.105 | -
Glycerophosphodiester Phosphodiesterase (Glycerophosphocholine) | sn-Glycero-3-phosphocholine + H2O => Choline + Glycerol 3-phosphate + H+ | cytosol | 3.1.4.2, 3.1.4.46 | (Bacillus_altitudinis_S_1__.RAST.CDS.1262 or Bacillus_altitudinis_S_1__.RAST.CDS.2528) or Bacillus_altitudinis_S_1__.RAST.CDS.3518 | -
anteisoheptadecanoyl-Diacylglycerol kinase | 1,2-Dianteisoheptadecanoyl-sn-glycerol + ATP => ADP + H+ + 1,2-dianteisoheptadecanoyl-sn-glycerol 3-phosphate (14-methyl-hexadecanoyl, anteiso-C17) | cytosol | 2.7.1.107 | Bacillus_altitudinis_S_1__.RAST.CDS.105 | -
anteisopentadecanoyl-Diacylglycerol kinase | 1,2-Dianteisopentadecanoyl-sn-glycerol + ATP => ADP + H+ + 1,2-dianteisopentadecanoyl-sn-glycerol 3-phosphate (12-methyl-tetradecanoyl, anteiso-C15) | cytosol | 2.7.1.107 | Bacillus_altitudinis_S_1__.RAST.CDS.105 | -
isoheptadecanoyl-Diacylglycerol kinase | 1,2-Diisoheptadecanoyl-sn-glycerol + ATP => ADP + H+ + 1,2-diisoheptadecanoyl-sn-glycerol 3-phosphate (15-methyl-hexadecanoyl, iso-C17) | cytosol | 2.7.1.107 | Bacillus_altitudinis_S_1__.RAST.CDS.105 | -
isohexadecanoyl-Diacylglycerol kinase | 1,2-Diisohexadecanoyl-sn-glycerol + ATP => ADP + H+ + 1,2-diisohexadecanoyl-sn-glycerol 3-phosphate (14-methyl-pentadecanoyl, iso-C16) | cytosol | 2.7.1.107 | Bacillus_altitudinis_S_1__.RAST.CDS.105 | -
isopentadecanoyl-Diacylglycerol kinase | 1,2-Diisopentadecanoyl-sn-glycerol + ATP => ADP + H+ + 1,2-diisopentadecanoyl-sn-glycerol 3-phosphate (13-methyl-tetradecanoyl, iso-C15) | cytosol | 2.7.1.107 | Bacillus_altitudinis_S_1__.RAST.CDS.105 | -
isotetradecanoyl-Diacylglycerol kinase | 1,2-Diisotetradecanoyl-sn-glycerol + ATP => ADP + H+ + 1,2-diisotetradecanoyl-sn-glycerol 3-phosphate (12-methyl-tridecanoyl, iso-C14) | cytosol | 2.7.1.107 | Bacillus_altitudinis_S_1__.RAST.CDS.105 | -
Lysophospholipase L1 (2-acylglycerophosphoethanolamine, n-C12:0) | 1-Acyl-sn-glycero-3-phosphoethanolamine (n-C12:0) + H2O => laurate + sn-Glycero-3-phosphoethanolamine + H+ | cytosol | 3.1.1.5 | Bacillus_altitudinis_S_1__.RAST.CDS.2331 | -
Glycerophosphodiester phosphodiesterase (Glycerophosphoethanolamine) | sn-Glycero-3-phosphoethanolamine + H2O => Ethanolamine + Glycerol 3-phosphate + H+ | cytosol | 3.1.4.46 | (Bacillus_altitudinis_S_1__.RAST.CDS.1262 or Bacillus_altitudinis_S_1__.RAST.CDS.2528) or Bacillus_altitudinis_S_1__.RAST.CDS.3518 | -
Lysophospholipase L1 (2-acylglycerophosphoethanolamine, n-C14:0) | 1-Acyl-sn-glycero-3-phosphoethanolamine (n-C14:0) + H2O => sn-Glycero-3-phosphoethanolamine + H+ + tetradecanoate (n-C14:0) | cytosol | 3.1.1.5 | Bacillus_altitudinis_S_1__.RAST.CDS.2331 | -
Lysophospholipase L1 (2-acylglycerophosphoethanolamine, n-C14:1) | 1-Acyl-sn-glycero-3-phosphoethanolamine (n-C14:1) + H2O => sn-Glycero-3-phosphoethanolamine + H+ + tetradecenoate (n-C14:1) | cytosol | 3.1.1.5 | Bacillus_altitudinis_S_1__.RAST.CDS.2331 | -
Lysophospholipase L1 (2-acylglycerophosphoethanolamine, n-C16:0) | 1-Acyl-sn-glycero-3-phosphoethanolamine (n-C16:0) + H2O => sn-Glycero-3-phosphoethanolamine + H+ + Hexadecanoate (n-C16:0) | cytosol | 3.1.1.5 | Bacillus_altitudinis_S_1__.RAST.CDS.2331 | -
Lysophospholipase L1 (2-acylglycerophosphoethanolamine, n-C16:1) | 1-Acyl-sn-glycero-3-phosphoethanolamine (n-C16:1) + H2O => sn-Glycero-3-phosphoethanolamine + H+ + Hexadecenoate (n-C16:1) | cytosol | 3.1.1.5 | Bacillus_altitudinis_S_1__.RAST.CDS.2331 | -
Lysophospholipase L1 (2-acylglycerophosphoethanolamine, n-C18:0) | 1-Acyl-sn-glycero-3-phosphoethanolamine (n-C18:0) + H2O => sn-Glycero-3-phosphoethanolamine + H+ + octadecanoate (n-C18:0) | cytosol | 3.1.1.5 | Bacillus_altitudinis_S_1__.RAST.CDS.2331 | -
Lysophospholipase L1 (2-acylglycerophosphoethanolamine, n-C18:1) | 1-Acyl-sn-glycero-3-phosphoethanolamine (n-C18:1) + H2O => sn-Glycero-3-phosphoethanolamine + H+ + octadecenoate (n-C18:1) | cytosol | 3.1.1.5 | Bacillus_altitudinis_S_1__.RAST.CDS.2331 | -
Lysophospholipase L1 (2-acylglycerophosphoglycerol, n-C12:0) | 1-Acyl-sn-glycero-3-phosphoglycerol (n-C12:0) + H2O => laurate + Glycerophosphoglycerol + H+ | cytosol | 3.1.1.5 | Bacillus_altitudinis_S_1__.RAST.CDS.2331 | -
Glycerophosphodiester phosphodiesterase (Glycerophosphoglycerol) | Glycerophosphoglycerol + H2O => Glycerol 3-phosphate + Glycerol + H+ | cytosol | 3.1.4.46 | (Bacillus_altitudinis_S_1__.RAST.CDS.2528 or Bacillus_altitudinis_S_1__.RAST.CDS.1262) or Bacillus_altitudinis_S_1__.RAST.CDS.3518 | -
Lysophospholipase L1 (2-acylglycerophosphoglycerol, n-C14:0) | 1-Acyl-sn-glycero-3-phosphoglycerol (n-C14:0) + H2O => Glycerophosphoglycerol + H+ + tetradecanoate (n-C14:0) | cytosol | 3.1.1.5 | Bacillus_altitudinis_S_1__.RAST.CDS.2331 | -
Lysophospholipase L1 (2-acylglycerophosphoglycerol, n-C14:1) | 1-Acyl-sn-glycero-3-phosphoglycerol (n-C14:1) + H2O => Glycerophosphoglycerol + H+ + tetradecenoate (n-C14:1) | cytosol | 3.1.1.5 | Bacillus_altitudinis_S_1__.RAST.CDS.2331 | -
Lysophospholipase L1 (2-acylglycerophosphoglycerol, n-C16:0) | 1-Acyl-sn-glycero-3-phosphoglycerol (n-C16:0) + H2O => Glycerophosphoglycerol + H+ + Hexadecanoate (n-C16:0) | cytosol | 3.1.1.5 | Bacillus_altitudinis_S_1__.RAST.CDS.2331 | -
Lysophospholipase L1 (2-acylglycerophosphoglycerol, n-C16:1) | 1-Acyl-sn-glycero-3-phosphoglycerol (n-C16:1) + H2O => Glycerophosphoglycerol + H+ + Hexadecenoate (n-C16:1) | cytosol | 3.1.1.5 | Bacillus_altitudinis_S_1__.RAST.CDS.2331 | -
Lysophospholipase L1 (2-acylglycerophosphoglycerol, n-C18:0) | 1-Acyl-sn-glycero-3-phosphoglycerol (n-C18:0) + H2O => Glycerophosphoglycerol + H+ + octadecanoate (n-C18:0) | cytosol | 3.1.1.5 | Bacillus_altitudinis_S_1__.RAST.CDS.2331 | -
Lysophospholipase L1 (2-acylglycerophosphoglycerol, n-C18:1) | 1-Acyl-sn-glycero-3-phosphoglycerol (n-C18:1) + H2O => Glycerophosphoglycerol + H+ + octadecenoate (n-C18:1) | cytosol | 3.1.1.5 | Bacillus_altitudinis_S_1__.RAST.CDS.2331 | -
Lysophospholipase L2 (2-acylglycerophosphotidate, n-C12:0) | 2-dodecanoyl-sn-glycerol 3-phosphate + H2O => laurate + Glycerol 3-phosphate + 2 H+ | cytosol | 3.1.1.5 | Bacillus_altitudinis_S_1__.RAST.CDS.2331 | -
Lysophospholipase L2 (2-acylglycerophosphotidate, n-C14:0) | 2-tetradecanoyl-sn-glycerol 3-phosphate + H2O => Glycerol 3-phosphate + 2 H+ + tetradecanoate (n-C14:0) | cytosol | 3.1.1.5 | Bacillus_altitudinis_S_1__.RAST.CDS.2331 | -
Lysophospholipase L2 (2-acylglycerophosphotidate, n-C14:1) | 2-tetradec-7-enoyl-sn-glycerol 3-phosphate + H2O => Glycerol 3-phosphate + 2 H+ + tetradecenoate (n-C14:1) | cytosol | 3.1.1.5 | Bacillus_altitudinis_S_1__.RAST.CDS.2331 | -
Lysophospholipase L2 (2-acylglycerophosphotidate, n-C16:0) | 2-hexadecanoyl-sn-glycerol 3-phosphate + H2O => Glycerol 3-phosphate + 2 H+ + Hexadecanoate (n-C16:0) | cytosol | 3.1.1.5 | Bacillus_altitudinis_S_1__.RAST.CDS.2331 | -
Lysophospholipase L2 (2-acylglycerophosphotidate, n-C16:1) | 2-hexadec-9-enoyl-sn-glycerol 3-phosphate + H2O => Glycerol 3-phosphate + 2 H+ + Hexadecenoate (n-C16:1) | cytosol | 3.1.1.5 | Bacillus_altitudinis_S_1__.RAST.CDS.2331 | -
Lysophospholipase L2 (2-acylglycerophosphotidate, n-C18:0) | 2-octadecanoyl-sn-glycerol 3-phosphate + H2O => Glycerol 3-phosphate + 2 H+ + octadecanoate (n-C18:0) | cytosol | 3.1.1.5 | Bacillus_altitudinis_S_1__.RAST.CDS.2331 | -
Lysophospholipase L2 (2-acylglycerophosphotidate, n-C18:1) | 2-octadec-11-enoyl-sn-glycerol 3-phosphate + H2O => Glycerol 3-phosphate + 2 H+ + octadecenoate (n-C18:1) | cytosol | 3.1.1.5 | Bacillus_altitudinis_S_1__.RAST.CDS.2331 | -
Lysophospholipase L2 (2-acylglycerophosphoethanolamine, n-C12:0) | 2-Acyl-sn-glycero-3-phosphoethanolamine (n-C12:0) + H2O => laurate + sn-Glycero-3-phosphoethanolamine + H+ | cytosol | 3.1.1.5 | Bacillus_altitudinis_S_1__.RAST.CDS.2331 | -
Lysophospholipase L2 (2-acylglycerophosphoethanolamine, n-C14:0) | 2-Acyl-sn-glycero-3-phosphoethanolamine (n-C14:0) + H2O => sn-Glycero-3-phosphoethanolamine + H+ + tetradecanoate (n-C14:0) | cytosol | 3.1.1.5 | Bacillus_altitudinis_S_1__.RAST.CDS.2331 | -
Lysophospholipase L2 (2-acylglycerophosphoethanolamine, n-C14:1) | 2-Acyl-sn-glycero-3-phosphoethanolamine (n-C14:1) + H2O => sn-Glycero-3-phosphoethanolamine + H+ + tetradecenoate (n-C14:1) | cytosol | 3.1.1.5 | Bacillus_altitudinis_S_1__.RAST.CDS.2331 | -
Lysophospholipase L2 (2-acylglycerophosphoethanolamine, n-C16:0) | 2-Acyl-sn-glycero-3-phosphoethanolamine (n-C16:0) + H2O => sn-Glycero-3-phosphoethanolamine + H+ + Hexadecanoate (n-C16:0) | cytosol | 3.1.1.5 | Bacillus_altitudinis_S_1__.RAST.CDS.2331 | -
Lysophospholipase L2 (2-acylglycerophosphoethanolamine, n-C16:1) | 2-Acyl-sn-glycero-3-phosphoethanolamine (n-C16:1) + H2O => sn-Glycero-3-phosphoethanolamine + H+ + Hexadecenoate (n-C16:1) | cytosol | 3.1.1.5 | Bacillus_altitudinis_S_1__.RAST.CDS.2331 | -
Lysophospholipase L2 (2-acylglycerophosphoethanolamine, n-C18:0) | 2-Acyl-sn-glycero-3-phosphoethanolamine (n-C18:0) + H2O => sn-Glycero-3-phosphoethanolamine + H+ + octadecanoate (n-C18:0) | cytosol | 3.1.1.5 | Bacillus_altitudinis_S_1__.RAST.CDS.2331 | -
Lysophospholipase L2 (2-acylglycerophosphoethanolamine, n-C18:1) | 2-Acyl-sn-glycero-3-phosphoethanolamine (n-C18:1) + H2O => sn-Glycero-3-phosphoethanolamine + H+ + octadecenoate (n-C18:1) | cytosol | 3.1.1.5 | Bacillus_altitudinis_S_1__.RAST.CDS.2331 | -
Lysophospholipase L2 (2-acylglycerophosphoglycerol, n-C12:0) | 2-Acyl-sn-glycero-3-phosphoglycerol (n-C12:0) + H2O => laurate + Glycerophosphoglycerol + H+ | cytosol | 3.1.1.5 | Bacillus_altitudinis_S_1__.RAST.CDS.2331 | -
Lysophospholipase L2 (2-acylglycerophosphoglycerol, n-C14:0) | 2-Acyl-sn-glycero-3-phosphoglycerol (n-C14:0) + H2O => Glycerophosphoglycerol + H+ + tetradecanoate (n-C14:0) | cytosol | 3.1.1.5 | Bacillus_altitudinis_S_1__.RAST.CDS.2331 | -
Lysophospholipase L2 (2-acylglycerophosphoglycerol, n-C14:1) | 2-Acyl-sn-glycero-3-phosphoglycerol (n-C14:1) + H2O => Glycerophosphoglycerol + H+ + tetradecenoate (n-C14:1) | cytosol | 3.1.1.5 | Bacillus_altitudinis_S_1__.RAST.CDS.2331 | -
Lysophospholipase L2 (2-acylglycerophosphoglycerol, n-C16:0) | 2-Acyl-sn-glycero-3-phosphoglycerol (n-C16:0) + H2O => Glycerophosphoglycerol + H+ + Hexadecanoate (n-C16:0) | cytosol | 3.1.1.5 | Bacillus_altitudinis_S_1__.RAST.CDS.2331 | -
Lysophospholipase L2 (2-acylglycerophosphoglycerol, n-C16:1) | 2-Acyl-sn-glycero-3-phosphoglycerol (n-C16:1) + H2O => Glycerophosphoglycerol + H+ + Hexadecenoate (n-C16:1) | cytosol | 3.1.1.5 | Bacillus_altitudinis_S_1__.RAST.CDS.2331 | -
Lysophospholipase L2 (2-acylglycerophosphoglycerol, n-C18:0) | 2-Acyl-sn-glycero-3-phosphoglycerol (n-C18:0) + H2O => Glycerophosphoglycerol + H+ + octadecanoate (n-C18:0) | cytosol | 3.1.1.5 | Bacillus_altitudinis_S_1__.RAST.CDS.2331 | -
Lysophospholipase L2 (2-acylglycerophosphoglycerol, n-C18:1) | 2-Acyl-sn-glycero-3-phosphoglycerol (n-C18:1) + H2O => Glycerophosphoglycerol + H+ + octadecenoate (n-C18:1) | cytosol | 3.1.1.5 | Bacillus_altitudinis_S_1__.RAST.CDS.2331 | -

Subsystem: Glycerophospholipid metabolism